Glycolysis / Gluconeogenesis - Agrococcus sp. SL85
KEGG pathway agrs00010
Organism: Agrococcus sp. SL85 (Prokaryotes > Bacteria > Actinomycetota > Agrococcus)
The steps and any description are KEGG's general ones. This genome's genes are matched to them by orthology.
Only part of this genome's gene assignments is listed here.
Class: Metabolism > Carbohydrate metabolism

Pyruvate oxidation, pyruvate => acetyl-CoA (module M00307, complete in this genome):
1) Pyruvate + Thiamin diphosphate => 2-(alpha-Hydroxyethyl)thiamine diphosphate. Pyruvate + Thiamin diphosphate <=> 2-(alpha-Hydroxyethyl)thiamine diphosphate + CO2 (R00014, EC 1.2.4.1). Catalysed by pyruvate dehydrogenase E1 component: aceE (OVA14_10465).
2) 2-(alpha-Hydroxyethyl)thiamine diphosphate + Enzyme N6-(lipoyl)lysine <=> [Dihydrolipoyllysine-residue acetyltransferase] S-acetyldihydrolipoyllysine + Thiamin diphosphate (R03270, EC 1.2.4.1). Catalysed by pyruvate dehydrogenase E1 component: aceE.
3) [Dihydrolipoyllysine-residue acetyltransferase] S-acetyldihydrolipoyllysine <=> Acetyl-CoA + Enzyme N6-(dihydrolipoyl)lysine. Acetyl-CoA + Enzyme N6-(dihydrolipoyl)lysine <=> CoA + [Dihydrolipoyllysine-residue acetyltransferase] S-acetyldihydrolipoyllysine (R02569, EC 2.3.1.12). Catalysed by pyruvate dehydrogenase E2 component (dihydrolipoyllysine-residue acetyltransferase): sucB (OVA14_10655).
- Alternative to steps 1-3: Pyruvate => Acetyl-CoA. Pyruvate + CoA + NAD+ <=> Acetyl-CoA + CO2 + NADH + H+ (R00209, EC 1.2.1.104). Catalysed by pyruvate dehydrogenase E1 component: aceE; dihydrolipoyl dehydrogenase: lpdA (OVA14_10660); pyruvate dehydrogenase E2 component (dihydrolipoyllysine-residue acetyltransferase): sucB.
4) Enzyme N6-(dihydrolipoyl)lysine <=> Enzyme N6-(lipoyl)lysine. Enzyme N6-(dihydrolipoyl)lysine + NAD+ <=> Enzyme N6-(lipoyl)lysine + NADH + H+ (R07618, EC 1.8.1.4). Catalysed by dihydrolipoyl dehydrogenase: lpdA.

Further reactions:
- Glycerone phosphate <=> D-Glyceraldehyde 3-phosphate. D-Glyceraldehyde 3-phosphate <=> Glycerone phosphate (R01015, EC 5.3.1.1). Catalysed by triosephosphate isomerase (TIM): tpiA (OVA14_11395).
- D-Glyceraldehyde 3-phosphate <=> 3-Phospho-D-glyceroyl phosphate. D-Glyceraldehyde 3-phosphate + Orthophosphate + NAD+ <=> 3-Phospho-D-glyceroyl phosphate + NADH + H+ (R01061, EC 1.2.1.12). Catalysed by glyceraldehyde 3-phosphate dehydrogenase (phosphorylating): OVA14_13255.
- Phosphoenolpyruvate => Pyruvate. ATP + Pyruvate <=> ADP + Phosphoenolpyruvate (R00200, EC 2.7.1.40). Catalysed by pyruvate kinase: pyk (OVA14_11230).
- D-Fructose 1,6-bisphosphate => D-Fructose 6-phosphate. D-Fructose 1,6-bisphosphate + H2O <=> D-Fructose 6-phosphate + Orthophosphate (R00762, EC 3.1.3.11). Catalysed by fructose-1,6-bisphosphatase II: glpX (OVA14_01115).
- Acetate => Acetyl-CoA. ATP + Acetate + CoA <=> AMP + Diphosphate + Acetyl-CoA (R00235, EC 6.2.1.1). Catalysed by acetyl-CoA synthetase: acs (OVA14_06950).
- D-Glucose 1-phosphate <=> alpha-D-Glucose 6-phosphate (R00959, EC 5.4.2.2). Catalysed by phosphoglucomutase: pgm (OVA14_06105).

Modules complete in this genome:
- Gluconeogenesis, oxaloacetate => fructose-6P (M00003)
- Pyruvate oxidation, pyruvate => acetyl-CoA (M00307)
